One subsystem of AGORA2 Enterococcus faecalis TX2141, a genome-scale metabolic model of Enterococcus faecalis TX2141, version 2.01: 177 reactions and 65 genes (part 2 of 2).

reaction | equation | compartment | EC | gene rule | PMID
isotetradecanoyl-phosphatidate cytidylyltransferase | CTP + H+ + 1,2-diisotetradecanoyl-sn-glycerol 3-phosphate (12-methyl-tridecanoyl, iso-C14) → CDP-1,2-diisotetradecanoylglycerol (12-methyl-tridecanoyl, iso-C14) + Diphosphate | cytosol | 2.7.7.41 | HMPREF9495_RS10030 or WP_002359680.1 | -
isotetradecanoyl-CDPdiacylglycerolsn-glycerol-3-phosphate 3-phosphatidyltransferase | CDP-1,2-diisotetradecanoylglycerol (12-methyl-tridecanoyl, iso-C14) + Glycerol 3-phosphate → CMP + H+ + Phosphatidylglycerophosphate (12-methyltridecanoyl, iso-C14) | cytosol | 2.7.8.5 | HMPREF9495_RS13455 or WP_002365382.1 | -
isotetradecanoyl-Phosphatidylglycerophosphate phosphohydrolase | H2O + Phosphatidylglycerophosphate (12-methyltridecanoyl, iso-C14) → Phosphatidylglycerol (12-methyltridecanoyl, iso-C14) + phosphate | cytosol | 3.1.3.27 | WP_002355457.1 | -
isopentadecanoyl-glycerol-3-phosphate O-acyltransferase | Glycerol 3-phosphate + H+ + fa3coa,Iso-C15:0 CoA Isopentadecanoyl-CoA → 1-isopentadecanoyl-sn-glycerol 3-phosphate (13-methyl-tetradecanoyl, iso-C15) + CoA | cytosol | 2.3.1.15 | WP_002360243.1 or (HMPREF9495_RS07055 and HMPREF9495_RS08990) | -
isopentadecanoyl-1-acylglycerol-3-phosphate O-acyltransferase | 1-isopentadecanoyl-sn-glycerol 3-phosphate (13-methyl-tetradecanoyl, iso-C15) + fa3coa,Iso-C15:0 CoA Isopentadecanoyl-CoA → CoA + H+ + 1,2-diisopentadecanoyl-sn-glycerol 3-phosphate (13-methyl-tetradecanoyl, iso-C15) | cytosol | 2.3.1.51 | WP_002356461.1 or HMPREF9495_RS15130 | -
isopentadecanoyl-phosphatidate cytidylyltransferase | CTP + H+ + 1,2-diisopentadecanoyl-sn-glycerol 3-phosphate (13-methyl-tetradecanoyl, iso-C15) → CDP-1,2-diisopentadecanoylglycerol (13-methyl-tetradecanoyl, iso-C15) + Diphosphate | cytosol | 2.7.7.41 | WP_002359680.1 or HMPREF9495_RS10030 | -
isopentadecanoyl-CDPdiacylglycerolsn-glycerol-3-phosphate 3-phosphatidyltransferase | CDP-1,2-diisopentadecanoylglycerol (13-methyl-tetradecanoyl, iso-C15) + Glycerol 3-phosphate → CMP + H+ + Phosphatidylglycerophosphate (13-methyltetradecanoyl, iso-C15) | cytosol | 2.7.8.5 | HMPREF9495_RS13455 or WP_002365382.1 | -
isopentadecanoyl-Phosphatidylglycerophosphate phosphohydrolase | H2O + Phosphatidylglycerophosphate (13-methyltetradecanoyl, iso-C15) → Phosphatidylglycerol (13-methyltetradecanoyl, iso-C15) + phosphate | cytosol | 3.1.3.27 | WP_002355457.1 | -
isohexadecanoyl-glycerol-3-phosphate O-acyltransferase | Glycerol 3-phosphate + H+ + fa6coa,Iso-C16:0 CoA Isohexadecanoyl-CoA → 1-isohexadecanoyl-sn-glycerol 3-phosphate (14-methyl-pentadecanoyl, iso-C16) + CoA | cytosol | 2.3.1.15 | WP_002360243.1 or (HMPREF9495_RS08990 and HMPREF9495_RS07055) | -
isohexadecanoyl-1-acylglycerol-3-phosphate O-acyltransferase | 1-isohexadecanoyl-sn-glycerol 3-phosphate (14-methyl-pentadecanoyl, iso-C16) + fa6coa,Iso-C16:0 CoA Isohexadecanoyl-CoA → CoA + H+ + 1,2-diisohexadecanoyl-sn-glycerol 3-phosphate (14-methyl-pentadecanoyl, iso-C16) | cytosol | 2.3.1.51 | HMPREF9495_RS15130 or WP_002356461.1 | -
isohexadecanoyl-phosphatidate cytidylyltransferase | CTP + H+ + 1,2-diisohexadecanoyl-sn-glycerol 3-phosphate (14-methyl-pentadecanoyl, iso-C16) → CDP-1,2-diisohexadecanoylglycerol (14-methyl-pentadecanoyl, iso-C16) + Diphosphate | cytosol | 2.7.7.41 | HMPREF9495_RS10030 or WP_002359680.1 | -
isohexadecanoyl-CDPdiacylglycerolsn-glycerol-3-phosphate 3-phosphatidyltransferase | CDP-1,2-diisohexadecanoylglycerol (14-methyl-pentadecanoyl, iso-C16) + Glycerol 3-phosphate → CMP + H+ + Phosphatidylglycerophosphate (14-methylpentadecanoyl, iso-C16) | cytosol | 2.7.8.5 | HMPREF9495_RS13455 or WP_002365382.1 | -
isohexadecanoyl-Phosphatidylglycerophosphate phosphohydrolase | H2O + Phosphatidylglycerophosphate (14-methylpentadecanoyl, iso-C16) → Phosphatidylglycerol (14-methylpentadecanoyl, iso-C16) + phosphate | cytosol | 3.1.3.27 | WP_002355457.1 | -
isoheptadecanoyl-glycerol-3-phosphate O-acyltransferase | Glycerol 3-phosphate + fa11coa, Iso-C17:0 CoA Isoheptadecanoyl-CoA → 1-isoheptadecanoyl-sn-glycerol 3-phosphate (15-methyl-hexadecanoyl, iso-C17) + CoA | cytosol | 2.3.1.15 | WP_002360243.1 or (HMPREF9495_RS08990 and HMPREF9495_RS07055) | -
isoheptadecanoyl-1-acylglycerol-3-phosphate O-acyltransferase | 1-isoheptadecanoyl-sn-glycerol 3-phosphate (15-methyl-hexadecanoyl, iso-C17) + fa11coa, Iso-C17:0 CoA Isoheptadecanoyl-CoA → CoA + 1,2-diisoheptadecanoyl-sn-glycerol 3-phosphate (15-methyl-hexadecanoyl, iso-C17) | cytosol | 2.3.1.51 | HMPREF9495_RS15130 or WP_002356461.1 | -
isoheptadecanoyl-phosphatidate cytidylyltransferase | CTP + H+ + 1,2-diisoheptadecanoyl-sn-glycerol 3-phosphate (15-methyl-hexadecanoyl, iso-C17) → CDP-1,2-diisoheptadecanoylglycerol (15-methyl-hexadecanoyl, iso-C17) + Diphosphate | cytosol | 2.7.7.41 | HMPREF9495_RS10030 or WP_002359680.1 | -
isoheptadecanoyl-CDPdiacylglycerolsn-glycerol-3-phosphate 3-phosphatidyltransferase | CDP-1,2-diisoheptadecanoylglycerol (15-methyl-hexadecanoyl, iso-C17) + Glycerol 3-phosphate → CMP + H+ + Phosphatidylglycerophosphate (15-methyl-hexadecanoyl, iso-C17) | cytosol | 2.7.8.5 | HMPREF9495_RS13455 or WP_002365382.1 | -
isoheptadecanoyl-Phosphatidylglycerophosphate phosphohydrolase | H2O + Phosphatidylglycerophosphate (15-methyl-hexadecanoyl, iso-C17) → Phosphatidylglycerol (15-methyl-hexadecanoyl, iso-C17) + phosphate | cytosol | 3.1.3.27 | WP_002355457.1 | -
isoheptadecanoyl-CDPdiacylglycerol-serine O-phosphatidyltransferase | CDP-1,2-diisoheptadecanoylglycerol (15-methyl-hexadecanoyl, iso-C17) + L-serine → CMP + H+ + Phosphatidylserine (15-methyl-hexadecanoyl, iso-C17) | cytosol | 2.7.8.8 | - | -
isoheptadecanoyl-phosphatidylserine decarboxylase | H+ + Phosphatidylserine (15-methyl-hexadecanoyl, iso-C17) → CO2 + Phosphatidylethanolamine (15-methyl-hexadecanoyl, iso-C17) | cytosol | 4.1.1.65 | - | -
isoheptadecanoyl-phosphatidic acid phosphatase | H2O + 1,2-diisoheptadecanoyl-sn-glycerol 3-phosphate (15-methyl-hexadecanoyl, iso-C17) → 1,2-Diisoheptadecanoyl-sn-glycerol + phosphate | cytosol | 3.1.3.4 | - | -
isoheptadecanoyl-Diacylglycerol kinase | 1,2-Diisoheptadecanoyl-sn-glycerol + ATP → ADP + H+ + 1,2-diisoheptadecanoyl-sn-glycerol 3-phosphate (15-methyl-hexadecanoyl, iso-C17) | cytosol | 2.7.1.107 | WP_002356498.1 or HMPREF9495_RS10375 or WP_002362556.1 or WP_002389614.1 or WP_002355572.1 | -
glycerol-3-phosphate cytidylyltransferase | CTP + Glycerol 3-phosphate + H+ → CDPglycerol + Diphosphate | cytosol | 2.7.7.39 | HMPREF9495_RS11425 or WP_002360556.1 | -
Glycerol-3-Phosphate Dehydrogenase (NAD) | Glycerol 3-phosphate + NAD+ ⇌ Dihydroxyacetone phosphate + H+ + NADH | cytosol | 1.1.1.94 | HMPREF9495_RS09505 or HMPREF9495_RS09505 | -
Alkaline Phosphatase | Dihydroxyacetone phosphate + H2O → glycerone + phosphate | cytosol | 3.1.3.1 | HMPREF9495_RS04365 or WP_002360109.1 or WP_002365280.1 or WP_002363788.1 | -
glycerol-3-phosphate dehydrogenase (NADP) | Glycerol 3-phosphate + NADP+ → Dihydroxyacetone phosphate + H+ + NADPH | cytosol | 1.1.1.94 | HMPREF9495_RS09505 or HMPREF9495_RS09505 | -
glycerol 3 phosphate oxidase | Glycerol 3-phosphate + O2 → Dihydroxyacetone phosphate + Hydrogen peroxide | cytosol | 1.1.3.21 | HMPREF9495_RS16665 or WP_002384386.1 | -
N-Acyl-L-amino-acid amidohydrolase | N-Acyl-L-amino acid + H2O ⇌ R total + H+ + L-2-Amino acid | cytosol | - | WP_002367472.1 | -
apolipoprotein N acyl transferase | Acetyl-CoA + H2O + 2,3,4,5-Tetrahydrodipicolinate ⇌ N Acetyl L 2 amino 6 oxopimelate + CoA | cytosol | 2.3.1.- | 749492.3.1129.peg | -
CTP:D-fructose-6-phosphate 1-phosphotransferase | CTP + D-Fructose 6-phosphate ⇌ CDP + D-Fructose 1,6-bisphosphate + H+ | cytosol | - | HMPREF9495_RS07990 | -
diacylglycerol kinase (n-C12:0) | 1,2-Diacyl-sn-glycerol (didodecanoyl, n-C12:0) + ATP → ADP + H+ + 1,2-didodecanoyl-sn-glycerol 3-phosphate | cytosol | 2.7.1.107 | WP_002356498.1 or HMPREF9495_RS10375 or WP_002355572.1 or WP_002362556.1 or WP_002389614.1 | -
diacylglycerol kinase (n-C14:0) | 1,2-Diacyl-sn-glycerol (ditetradecanoyl, n-C14:0) + ATP → ADP + H+ + 1,2-ditetradecanoyl-sn-glycerol 3-phosphate | cytosol | 2.7.1.107 | WP_002355572.1 or WP_002362556.1 or WP_002389614.1 or WP_002356498.1 or HMPREF9495_RS10375 | -
diacylglycerol kinase (n-C14:1) | 1,2-Diacyl-sn-glycerol (ditetradec-7-enoyl, n-C14:1) + ATP → ADP + H+ + 1,2-ditetradec-7-enoyl-sn-glycerol 3-phosphate | cytosol | 2.7.1.107 | HMPREF9495_RS10375 or WP_002356498.1 or WP_002355572.1 or WP_002389614.1 or WP_002362556.1 | -
diacylglycerol kinase (n-C16:0) | 1,2-Diacyl-sn-glycerol (dihexadecanoyl, n-C16:0) + ATP → ADP + H+ + 1,2-dihexadecanoyl-sn-glycerol 3-phosphate | cytosol | 2.7.1.107 | WP_002355572.1 or WP_002389614.1 or WP_002362556.1 or HMPREF9495_RS10375 or WP_002356498.1 | -
diacylglycerol kinase (n-C16:1) | 1,2-Diacyl-sn-glycerol (dihexadec-9-enoyl, n-C16:1) + ATP → ADP + H+ + 1,2-dihexadec-9-enoyl-sn-glycerol 3-phosphate | cytosol | 2.7.1.107 | HMPREF9495_RS10375 or WP_002356498.1 or WP_002389614.1 or WP_002362556.1 or WP_002355572.1 | -
diacylglycerol kinase (n-C18:1) | 1,2-Diacyl-sn-glycerol (dioctadec-11-enoyl, n-C18:1) + ATP → ADP + H+ + 1,2-dioctadec-11-enoyl-sn-glycerol 3-phosphate | cytosol | 2.7.1.107 | WP_002355572.1 or WP_002389614.1 or WP_002362556.1 or WP_002356498.1 or HMPREF9495_RS10375 | -
Ethanolamine-Phosphate Cytidylyltransferase | (2-Aminoethyl)phosphonate + CTP + H+ → CMP-2-aminoethylphosphonate + Diphosphate | cytosol | 2.7.7.14 | HMPREF9495_RS05645 | -
Glycerophosphodiester Phosphodiesterase (Glycerophosphocholine) | sn-Glycero-3-phosphocholine + H2O → Choline + Glycerol 3-phosphate + H+ | cytosol | 3.1.4.2, 3.1.4.46 | WP_002388816.1 or HMPREF9495_RS16560 or WP_002364138.1 or HMPREF9495_RS08165 or HMPREF9495_RS17495 or WP_010816140.1 | -
Choline dehydrogenase (NADP) | Choline + NADP+ ⇌ betaine aldehyde + H+ + NADPH | cytosol | - | HMPREF9495_RS05425 or WP_002411266.1 or HMPREF9495_RS08960 or WP_002409953.1 | -
Choline Kinase | ATP + Choline → ADP + choline phosphate(1-) + H+ | cytosol | 2.7.1.32 | WP_002355780.1 or HMPREF9495_RS05405 | -
anteisopentadecanoyl-Diacylglycerol kinase | 1,2-Dianteisopentadecanoyl-sn-glycerol + ATP → ADP + H+ + 1,2-dianteisopentadecanoyl-sn-glycerol 3-phosphate (12-methyl-tetradecanoyl, anteiso-C15) | cytosol | 2.7.1.107 | HMPREF9495_RS10375 or WP_002356498.1 or WP_002362556.1 or WP_002389614.1 or WP_002355572.1 | -
isohexadecanoyl-Diacylglycerol kinase | 1,2-Diisohexadecanoyl-sn-glycerol + ATP → ADP + H+ + 1,2-diisohexadecanoyl-sn-glycerol 3-phosphate (14-methyl-pentadecanoyl, iso-C16) | cytosol | 2.7.1.107 | WP_002355572.1 or WP_002362556.1 or WP_002389614.1 or HMPREF9495_RS10375 or WP_002356498.1 | -
isopentadecanoyl-Diacylglycerol kinase | 1,2-Diisopentadecanoyl-sn-glycerol + ATP → ADP + H+ + 1,2-diisopentadecanoyl-sn-glycerol 3-phosphate (13-methyl-tetradecanoyl, iso-C15) | cytosol | 2.7.1.107 | WP_002389614.1 or WP_002362556.1 or WP_002355572.1 or HMPREF9495_RS10375 or WP_002356498.1 | -
isotetradecanoyl-Diacylglycerol kinase | 1,2-Diisotetradecanoyl-sn-glycerol + ATP → ADP + H+ + 1,2-diisotetradecanoyl-sn-glycerol 3-phosphate (12-methyl-tridecanoyl, iso-C14) | cytosol | 2.7.1.107 | WP_002389614.1 or WP_002362556.1 or WP_002355572.1 or WP_002356498.1 or HMPREF9495_RS10375 | -
Lysolecithin 2,3-acylmutase | 2-Acyl-Sn-Glycero-3-Phosphocholine ⇌ lysophosphatidylcholine | cytosol | - | HMPREF9495_RS10315 or HMPREF9495_RS17455 or HMPREF9495_RS11695 or WP_002356936.1 | -
Lysophospholipase L1 (2-acylglycerophosphoethanolamine, n-C12:0) | 1-Acyl-sn-glycero-3-phosphoethanolamine (n-C12:0) + H2O → laurate + sn-Glycero-3-phosphoethanolamine + H+ | cytosol | 3.1.1.5 | WP_002355392.1 or HMPREF9495_RS13000 or HMPREF9495_RS18005 | -
Glycerophosphodiester phosphodiesterase (Glycerophosphoethanolamine) | sn-Glycero-3-phosphoethanolamine + H2O → Ethanolamine + Glycerol 3-phosphate + H+ | cytosol | 3.1.4.46 | HMPREF9495_RS17495 or WP_010816140.1 or WP_002388816.1 or WP_002364138.1 or HMPREF9495_RS16560 or HMPREF9495_RS08165 | -
Lysophospholipase L1 (2-acylglycerophosphoethanolamine, n-C14:0) | 1-Acyl-sn-glycero-3-phosphoethanolamine (n-C14:0) + H2O → sn-Glycero-3-phosphoethanolamine + H+ + tetradecanoate (n-C14:0) | cytosol | 3.1.1.5 | WP_002355392.1 or HMPREF9495_RS18005 or HMPREF9495_RS13000 | -
Lysophospholipase L1 (2-acylglycerophosphoethanolamine, n-C14:1) | 1-Acyl-sn-glycero-3-phosphoethanolamine (n-C14:1) + H2O → sn-Glycero-3-phosphoethanolamine + H+ + tetradecenoate (n-C14:1) | cytosol | 3.1.1.5 | WP_002355392.1 or HMPREF9495_RS13000 or HMPREF9495_RS18005 | -
Lysophospholipase L1 (2-acylglycerophosphoethanolamine, n-C16:0) | 1-Acyl-sn-glycero-3-phosphoethanolamine (n-C16:0) + H2O → sn-Glycero-3-phosphoethanolamine + H+ + Hexadecanoate (n-C16:0) | cytosol | 3.1.1.5 | HMPREF9495_RS13000 or HMPREF9495_RS18005 or WP_002355392.1 | -
Lysophospholipase L1 (2-acylglycerophosphoethanolamine, n-C16:1) | 1-Acyl-sn-glycero-3-phosphoethanolamine (n-C16:1) + H2O → sn-Glycero-3-phosphoethanolamine + H+ + Hexadecenoate (n-C16:1) | cytosol | 3.1.1.5 | HMPREF9495_RS18005 or HMPREF9495_RS13000 or WP_002355392.1 | -
Lysophospholipase L1 (2-acylglycerophosphoethanolamine, n-C18:0) | 1-Acyl-sn-glycero-3-phosphoethanolamine (n-C18:0) + H2O → sn-Glycero-3-phosphoethanolamine + H+ + octadecanoate (n-C18:0) | cytosol | 3.1.1.5 | WP_002355392.1 or HMPREF9495_RS13000 or HMPREF9495_RS18005 | -
Lysophospholipase L1 (2-acylglycerophosphoethanolamine, n-C18:1) | 1-Acyl-sn-glycero-3-phosphoethanolamine (n-C18:1) + H2O → sn-Glycero-3-phosphoethanolamine + H+ + octadecenoate (n-C18:1) | cytosol | 3.1.1.5 | WP_002355392.1 or HMPREF9495_RS13000 or HMPREF9495_RS18005 | -
Lysophospholipase L1 (2-acylglycerophosphoglycerol, n-C12:0) | 1-Acyl-sn-glycero-3-phosphoglycerol (n-C12:0) + H2O → laurate + Glycerophosphoglycerol + H+ | cytosol | 3.1.1.5 | WP_002355392.1 or HMPREF9495_RS13000 or HMPREF9495_RS18005 | -
Glycerophosphodiester phosphodiesterase (Glycerophosphoglycerol) | Glycerophosphoglycerol + H2O → Glycerol 3-phosphate + Glycerol + H+ | cytosol | 3.1.4.46 | HMPREF9495_RS17495 or WP_010816140.1 or HMPREF9495_RS08165 or WP_002388816.1 or WP_002364138.1 or HMPREF9495_RS16560 | -
Lysophospholipase L1 (2-acylglycerophosphoglycerol, n-C14:0) | 1-Acyl-sn-glycero-3-phosphoglycerol (n-C14:0) + H2O → Glycerophosphoglycerol + H+ + tetradecanoate (n-C14:0) | cytosol | 3.1.1.5 | HMPREF9495_RS18005 or HMPREF9495_RS13000 or WP_002355392.1 | -
Lysophospholipase L1 (2-acylglycerophosphoglycerol, n-C14:1) | 1-Acyl-sn-glycero-3-phosphoglycerol (n-C14:1) + H2O → Glycerophosphoglycerol + H+ + tetradecenoate (n-C14:1) | cytosol | 3.1.1.5 | HMPREF9495_RS18005 or HMPREF9495_RS13000 or WP_002355392.1 | -
Lysophospholipase L1 (2-acylglycerophosphoglycerol, n-C16:0) | 1-Acyl-sn-glycero-3-phosphoglycerol (n-C16:0) + H2O → Glycerophosphoglycerol + H+ + Hexadecanoate (n-C16:0) | cytosol | 3.1.1.5 | WP_002355392.1 or HMPREF9495_RS13000 or HMPREF9495_RS18005 | -
Lysophospholipase L1 (2-acylglycerophosphoglycerol, n-C16:1) | 1-Acyl-sn-glycero-3-phosphoglycerol (n-C16:1) + H2O → Glycerophosphoglycerol + H+ + Hexadecenoate (n-C16:1) | cytosol | 3.1.1.5 | WP_002355392.1 or HMPREF9495_RS13000 or HMPREF9495_RS18005 | -
Lysophospholipase L1 (2-acylglycerophosphoglycerol, n-C18:0) | 1-Acyl-sn-glycero-3-phosphoglycerol (n-C18:0) + H2O → Glycerophosphoglycerol + H+ + octadecanoate (n-C18:0) | cytosol | 3.1.1.5 | WP_002355392.1 or HMPREF9495_RS13000 or HMPREF9495_RS18005 | -
Lysophospholipase L1 (2-acylglycerophosphoglycerol, n-C18:1) | 1-Acyl-sn-glycero-3-phosphoglycerol (n-C18:1) + H2O → Glycerophosphoglycerol + H+ + octadecenoate (n-C18:1) | cytosol | 3.1.1.5 | HMPREF9495_RS18005 or HMPREF9495_RS13000 or WP_002355392.1 | -
Lysophospholipase L2 (2-acylglycerophosphotidate, n-C12:0) | 2-dodecanoyl-sn-glycerol 3-phosphate + H2O → laurate + Glycerol 3-phosphate + 2 H+ | cytosol | 3.1.1.5 | WP_002355392.1 or HMPREF9495_RS18005 or HMPREF9495_RS13000 | -
Lysophospholipase L2 (2-acylglycerophosphotidate, n-C14:0) | 2-tetradecanoyl-sn-glycerol 3-phosphate + H2O → Glycerol 3-phosphate + 2 H+ + tetradecanoate (n-C14:0) | cytosol | 3.1.1.5 | HMPREF9495_RS13000 or HMPREF9495_RS18005 or WP_002355392.1 | -
Lysophospholipase L2 (2-acylglycerophosphotidate, n-C14:1) | 2-tetradec-7-enoyl-sn-glycerol 3-phosphate + H2O → Glycerol 3-phosphate + 2 H+ + tetradecenoate (n-C14:1) | cytosol | 3.1.1.5 | WP_002355392.1 or HMPREF9495_RS13000 or HMPREF9495_RS18005 | -
Lysophospholipase L2 (2-acylglycerophosphotidate, n-C16:0) | 2-hexadecanoyl-sn-glycerol 3-phosphate + H2O → Glycerol 3-phosphate + 2 H+ + Hexadecanoate (n-C16:0) | cytosol | 3.1.1.5 | WP_002355392.1 or HMPREF9495_RS13000 or HMPREF9495_RS18005 | -
Lysophospholipase L2 (2-acylglycerophosphotidate, n-C16:1) | 2-hexadec-9-enoyl-sn-glycerol 3-phosphate + H2O → Glycerol 3-phosphate + 2 H+ + Hexadecenoate (n-C16:1) | cytosol | 3.1.1.5 | WP_002355392.1 or HMPREF9495_RS18005 or HMPREF9495_RS13000 | -
Lysophospholipase L2 (2-acylglycerophosphotidate, n-C18:0) | 2-octadecanoyl-sn-glycerol 3-phosphate + H2O → Glycerol 3-phosphate + 2 H+ + octadecanoate (n-C18:0) | cytosol | 3.1.1.5 | WP_002355392.1 or HMPREF9495_RS18005 or HMPREF9495_RS13000 | -
Lysophospholipase L2 (2-acylglycerophosphotidate, n-C18:1) | 2-octadec-11-enoyl-sn-glycerol 3-phosphate + H2O → Glycerol 3-phosphate + 2 H+ + octadecenoate (n-C18:1) | cytosol | 3.1.1.5 | WP_002355392.1 or HMPREF9495_RS18005 or HMPREF9495_RS13000 | -
Lysophospholipase L2 (2-acylglycerophosphoethanolamine, n-C12:0) | 2-Acyl-sn-glycero-3-phosphoethanolamine (n-C12:0) + H2O → laurate + sn-Glycero-3-phosphoethanolamine + H+ | cytosol | 3.1.1.5 | HMPREF9495_RS18005 or HMPREF9495_RS13000 or WP_002355392.1 | -
Lysophospholipase L2 (2-acylglycerophosphoethanolamine, n-C14:0) | 2-Acyl-sn-glycero-3-phosphoethanolamine (n-C14:0) + H2O → sn-Glycero-3-phosphoethanolamine + H+ + tetradecanoate (n-C14:0) | cytosol | 3.1.1.5 | WP_002355392.1 or HMPREF9495_RS18005 or HMPREF9495_RS13000 | -
Lysophospholipase L2 (2-acylglycerophosphoethanolamine, n-C14:1) | 2-Acyl-sn-glycero-3-phosphoethanolamine (n-C14:1) + H2O → sn-Glycero-3-phosphoethanolamine + H+ + tetradecenoate (n-C14:1) | cytosol | 3.1.1.5 | HMPREF9495_RS13000 or HMPREF9495_RS18005 or WP_002355392.1 | -
Lysophospholipase L2 (2-acylglycerophosphoethanolamine, n-C16:0) | 2-Acyl-sn-glycero-3-phosphoethanolamine (n-C16:0) + H2O → sn-Glycero-3-phosphoethanolamine + H+ + Hexadecanoate (n-C16:0) | cytosol | 3.1.1.5 | HMPREF9495_RS18005 or HMPREF9495_RS13000 or WP_002355392.1 | -
Lysophospholipase L2 (2-acylglycerophosphoethanolamine, n-C16:1) | 2-Acyl-sn-glycero-3-phosphoethanolamine (n-C16:1) + H2O → sn-Glycero-3-phosphoethanolamine + H+ + Hexadecenoate (n-C16:1) | cytosol | 3.1.1.5 | WP_002355392.1 or HMPREF9495_RS18005 or HMPREF9495_RS13000 | -
Lysophospholipase L2 (2-acylglycerophosphoethanolamine, n-C18:0) | 2-Acyl-sn-glycero-3-phosphoethanolamine (n-C18:0) + H2O → sn-Glycero-3-phosphoethanolamine + H+ + octadecanoate (n-C18:0) | cytosol | 3.1.1.5 | WP_002355392.1 or HMPREF9495_RS13000 or HMPREF9495_RS18005 | -
Lysophospholipase L2 (2-acylglycerophosphoethanolamine, n-C18:1) | 2-Acyl-sn-glycero-3-phosphoethanolamine (n-C18:1) + H2O → sn-Glycero-3-phosphoethanolamine + H+ + octadecenoate (n-C18:1) | cytosol | 3.1.1.5 | WP_002355392.1 or HMPREF9495_RS18005 or HMPREF9495_RS13000 | -
Lysophospholipase L2 (2-acylglycerophosphoglycerol, n-C12:0) | 2-Acyl-sn-glycero-3-phosphoglycerol (n-C12:0) + H2O → laurate + Glycerophosphoglycerol + H+ | cytosol | 3.1.1.5 | WP_002355392.1 or HMPREF9495_RS13000 or HMPREF9495_RS18005 | -
Lysophospholipase L2 (2-acylglycerophosphoglycerol, n-C14:0) | 2-Acyl-sn-glycero-3-phosphoglycerol (n-C14:0) + H2O → Glycerophosphoglycerol + H+ + tetradecanoate (n-C14:0) | cytosol | 3.1.1.5 | HMPREF9495_RS13000 or HMPREF9495_RS18005 or WP_002355392.1 | -
Lysophospholipase L2 (2-acylglycerophosphoglycerol, n-C14:1) | 2-Acyl-sn-glycero-3-phosphoglycerol (n-C14:1) + H2O → Glycerophosphoglycerol + H+ + tetradecenoate (n-C14:1) | cytosol | 3.1.1.5 | HMPREF9495_RS18005 or HMPREF9495_RS13000 or WP_002355392.1 | -
Lysophospholipase L2 (2-acylglycerophosphoglycerol, n-C16:0) | 2-Acyl-sn-glycero-3-phosphoglycerol (n-C16:0) + H2O → Glycerophosphoglycerol + H+ + Hexadecanoate (n-C16:0) | cytosol | 3.1.1.5 | WP_002355392.1 or HMPREF9495_RS18005 or HMPREF9495_RS13000 | -
Lysophospholipase L2 (2-acylglycerophosphoglycerol, n-C16:1) | 2-Acyl-sn-glycero-3-phosphoglycerol (n-C16:1) + H2O → Glycerophosphoglycerol + H+ + Hexadecenoate (n-C16:1) | cytosol | 3.1.1.5 | HMPREF9495_RS13000 or HMPREF9495_RS18005 or WP_002355392.1 | -
Lysophospholipase L2 (2-acylglycerophosphoglycerol, n-C18:0) | 2-Acyl-sn-glycero-3-phosphoglycerol (n-C18:0) + H2O → Glycerophosphoglycerol + H+ + octadecanoate (n-C18:0) | cytosol | 3.1.1.5 | HMPREF9495_RS18005 or HMPREF9495_RS13000 or WP_002355392.1 | -
Lysophospholipase L2 (2-acylglycerophosphoglycerol, n-C18:1) | 2-Acyl-sn-glycero-3-phosphoglycerol (n-C18:1) + H2O → Glycerophosphoglycerol + H+ + octadecenoate (n-C18:1) | cytosol | 3.1.1.5 | WP_002355392.1 or HMPREF9495_RS13000 or HMPREF9495_RS18005 | -
CTP:N-methylethanolamine-phosphate cytidylyltransferase | N-methylethanolaminium phosphate(1-) + CTP + H+ ⇌ CDP-N-methylethanolamine + Diphosphate | cytosol | - | WP_002378508.1 or HMPREF9495_RS17530 or WP_002410863.1 | -
Serine-phosphoethanolamine ethanolaminephosphohydrolase | H2O + Serine phosphoethanolamine ⇌ O-phosphonatoethanaminium(1-) + H+ + L-serine | cytosol | - | HMPREF9495_RS08805 | -
Phosphoethanolamine Cytidyltransferase | CTP + O-phosphonatoethanaminium(1-) + H+ → CDP-ethanolamine(1-) + Diphosphate | cytosol | 2.7.7.14 | HMPREF9495_RS05645 | -
Alkyl Acylglycerol Phosphoethanolamine Transferase | 1-alkyl 2-acylglycerol + CDP-ethanolamine(1-) + H+ → 1-alkyl 2-acylglycerol 3-phosphoethanolamine + CMP + H2O | cytosol | - | WP_002355894.1 or HMPREF9495_RS12480 | -

Subsystem: Glycerophospholipid metabolism